One subsystem of 1321940.5 (emmamglass/PATHGENN), a genome-scale metabolic model of Helicobacter pylori UM066: 18 reactions and 13 genes.
The model file names no subsystems; reactions are grouped by the subsystem or pathway that their identifiers have in BiGG, VMH, KEGG or MetaCyc, so a group may be only a fragment of its pathway.
The model names genes by KEGG entries, such as hpyu:K751_04020. These are probably homologs, not this organism's own genes.

reaction | equation | compartment | EC | gene rule | PMID
Tyrosine Transaminase | L-Tyrosine + 2-Oxoglutarate ⇌ p-hydroxyphenylpyruvate + L-Glutamate | cytosol | 2.6.1.1, 2.6.1.5, 2.6.1.57 | hpyu:K751_04020 or mdv:C5Q96_00430 | -
RXN-2562 | delta-Tocopherol + S-Adenosyl-L-methionine → beta-Tocopherol + S-Adenosyl-homocysteine + H+ | cytosol | 2.1.1.95 | moc:BB934_00915 | -
R08774 | 2-Polyprenyl-6-methoxy-1,4-benzoquinone + S-Adenosyl-L-methionine ⇌ 2-Polyprenyl-3-methyl-6-methoxy-1,4-benzoquinone + S-Adenosyl-homocysteine + H+ | cytosol | 2.1.1.201 | hpyu:K751_00355 or ccha:ELD05_13145 | -
S-Adenosyl-L-Methione:Demethylmenaquinone Methyltransferase | 2dmmq7 + S-Adenosyl-L-methionine ⇌ S-Adenosyl-homocysteine + H+ + mql7 | cytosol | 2.1.1.163 | hpyu:K751_00355 or ccha:ELD05_13145 | -
S-adenosyl-L-methione:demethylmenaquinol methyltransferase | Demethylmenaquinol + S-Adenosyl-L-methionine ⇌ S-Adenosyl-homocysteine + H+ + Menaquinol | cytosol | 2.1.1.163 | hpyu:K751_00355 or ccha:ELD05_13145 | -
R05614 | 2-Octaprenyl-3-methyl-5-hydroxy-6-methoxy-1,4-benzoquinone + S-Adenosyl-L-methionine ⇌ Ubiquinone-8 + S-Adenosyl-homocysteine + 3 H+ | cytosol | 2.1.1.64 | tig:THII_0670 | -
S-Adenosyl-L-Methionine:3-(All-Trans-Octaprenyl)Benzene-1,2-Diol 2-O-Methyltransferase | 2-Octaprenyl-6-hydroxyphenol + S-Adenosyl-L-methionine ⇌ 2-Octaprenyl-6-methoxyphenol + S-Adenosyl-homocysteine + H+ | cytosol | 2.1.1.222 | tig:THII_0670 | -
S-Adenosyl-L-Methionine:3-Polyprenylcatechol 1-O-Methyltransferase; | 3-Polyprenylcatechol + S-Adenosyl-L-methionine ⇌ 2-Polyprenyl-6-methoxyphenol + S-Adenosyl-homocysteine + H+ | cytosol | 2.1.1.-, 2.1.1.222 | tig:THII_0670 | -
R08781 | 2-Polyprenyl-3-methyl-5-hydroxy-6-methoxy-1,4-benzoquinone + S-Adenosyl-L-methionine ⇌ Q + S-Adenosyl-homocysteine | cytosol | 2.1.1.114, 2.1.1.64 | tig:THII_0670 | -
Nadh:Menaquinone Oxidoreductase | mql7 + NADH + H+ ⇌ Menaquinol + NAD | cytosol | 1.6.5.2 | nfl:COO91_09406 | -
S-adenosyl-L-methionine:gamma-tocopherol 5-O-methyltransferase | gamma-Tocopherol + S-Adenosyl-L-methionine → Vitamin E + S-Adenosyl-homocysteine + H+ | cytosol | 2.1.1.95 | moc:BB934_00915 | -
rxn03397_c | 2-Octaprenyl-6-methoxy-1,4-benzoquinone + S-Adenosyl-L-methionine → 2-Octaprenyl-3-methyl-6-methoxy-1,4-benzoquinone + S-Adenosyl-homocysteine + H+ | cytosol | 2.1.1.201 | hpyu:K751_00355 or ccha:ELD05_13145 | -
rxn04674 | Demethylphylloquinone + S-Adenosyl-L-methionine → Vitamin K1 + S-Adenosyl-homocysteine + H+ | cytosol | 2.1.1.163 | hpyu:K751_00355 or ccha:ELD05_13145 | -
4-Hydroxybenzoyl-CoA hydrolase | 4-Hydroxybenzoyl-CoA + H2O → CoA + H+ + 4-Hydroxybenzoate | cytosol | 3.1.2.23 | ebh:BSEPE_1076 | -
All-Trans-Octaprenyl-Diphosphate:4-Hydroxybenzoate 3-Octaprenyltransferase | 4-Hydroxybenzoate + Farnesylfarnesylgeraniol → 3-Octaprenyl-4-hydroxybenzoate + PPi + H+ | cytosol | 2.5.1.-, 2.5.1.39 | hep:HPPN120_06690 | -
Polyisopentenylpyrolinate:4-hydroxybenzoate nonaprenyltransferase | Polyprenyl diphosphate + 4-Hydroxybenzoate ⇌ 4-Hydroxy-3-polyprenylbenzoate + PPi + H+ | cytosol | 2.5.1.-, 2.5.1.39 | hep:HPPN120_06690 | -
4-hydroxy-3-polyprenylbenzoate carboxy-lyase | 2-Polyprenylphenol + CO2 ⇌ H+ + 4-Hydroxy-3-polyprenylbenzoate | cytosol | 4.1.1.- | hpd:KHP_1327 or hpyu:K751_02370 | -
R08588 | Dehypoxanthine futalosine → Cyclic de-hypoxanthine futalosine + 2 H+ | cytosol | 1.21.-.- | saf:SULAZ_1656 or hpyu:K751_04100 | -

Genes: hpyu:K751_04020, mdv:C5Q96_00430, nfl:COO91_09406, hep:HPPN120_06690, moc:BB934_00915, hpyu:K751_00355, ccha:ELD05_13145, ebh:BSEPE_1076, tig:THII_0670, hpd:KHP_1327, hpyu:K751_02370, saf:SULAZ_1656, hpyu:K751_04100

Subsystem: Ubiquinone and other terpenoid-quinone biosynthesis